De Novo Triacylglycerol Biosynthesis TG(20:3(5Z,8Z,11Z)/16:1(9Z)/18:3(9Z,12Z,15Z)) (SMP0023123, PW023998)

Organism: Homo sapiens
Category: Metabolic

Summary:
A triglyceride (TG, triacylglycerol, TAG, or triacylglyceride) is an ester derived from glycerol and three fatty acids. Triglycerides are the main constituents of body fat in humans and other animals, as well as vegetable fat. They are also present in the blood to enable the bidirectional transference of adipose fat and blood glucose from the liver, and are a major component of human skin oils. (Wikipedia) De novo biosynthesis of triglycerides is also known as the phosphatidic acid pathway, and it is mainly associated with the liver and adipose tissue. All membrane-localized enzymes are coloured dark green in the image. First, dihydroxyacetone phosphate (or glycerone phosphate) from glycolysis is used by the cytosolic enzyme glycerol-3-phosphate dehydrogenase [NAD(+)] to synthesize sn-glycerol 3-phosphate. Second, the mitochondrial outer membrane enzyme glycerol-3-phosphate acyltransferase esterifies an acyl-group to the sn-1 position of sn-glycerol 3-phosphate to form 1-acyl-sn-glycerol 3-phosphate (lysophosphatidic acid or LPA). The next three steps are localized to the endoplasmic reticulum membrane. The enzyme 1-acyl-sn-glycerol-3-phosphate acyltransferase converts LPA into phosphatidic acid (1,2-diacyl-sn-glycerol 3-phosphate) by esterifying an acyl-group to the sn-2 position of the glycerol backbone. Next, magnesium-dependent phosphatidate phosphatase catalyzes the conversion of phosphatidic acid into diacylglycerol. Last, the enzyme diacylglycerol O-acyltransferase synthesizes triacylglycerol from diacylglycerol and a fatty acyl-CoA.

Reactions:
1. NADH + Dihydroxyacetone phosphate + Hydrogen Ion => NAD + Glycerol 3-phosphate; catalysed by Glycerol-3-phosphate dehydrogenase [NAD(+)], cytoplasmic (GPD1)
2. Meadoyl-CoA + Glycerol 3-phosphate => Coenzyme A + LPA(20:3(5Z,8Z,11Z)/0:0); catalysed by Glycerol-3-phosphate acyltransferase 1, mitochondrial (GPAM)
3. LPA(20:3(5Z,8Z,11Z)/0:0) + Palmitoleyl-CoA => Coenzyme A + PA(20:3(5Z,8Z,11Z)/16:1(9Z)); catalysed by 1-acyl-sn-glycerol-3-phosphate acyltransferase alpha (AGPAT1)
4. PA(20:3(5Z,8Z,11Z)/16:1(9Z)) + Water => DG(20:3(5Z,8Z,11Z)/16:1(9Z)/0:0) + Phosphate; catalysed by Phosphatidate phosphatase LPIN1 (LPIN1)
5. DG(20:3(5Z,8Z,11Z)/16:1(9Z)/0:0) + alpha-Linolenoyl-CoA => Coenzyme A + TG(20:3(5Z,8Z,11Z)/16:1(9Z)/18:3(9Z,12Z,15Z)); catalysed by Diacylglycerol O-acyltransferase 1 (DGAT1)

Linked pathways:
Glycolysis via Dihydroxyacetone phosphate

Proteins:
Glycerol-3-phosphate acyltransferase 1, mitochondrial (GPAM, Q9HCL2); Glycerol-3-phosphate dehydrogenase [NAD(+)], cytoplasmic (GPD1, P21695); 1-acyl-sn-glycerol-3-phosphate acyltransferase alpha (AGPAT1, Q99943); Diacylglycerol O-acyltransferase 1 (DGAT1, O75907); Phosphatidate phosphatase LPIN1 (LPIN1, Q14693)

Metabolites:
Coenzyme A; DG(20:3(5Z,8Z,11Z)/16:1(9Z)/0:0); Dihydroxyacetone phosphate; Glycerol 3-phosphate; Hydrogen Ion; LPA(20:3(5Z,8Z,11Z)/0:0); Meadoyl-CoA; NAD; NADH; PA(20:3(5Z,8Z,11Z)/16:1(9Z)); Palmitoleyl-CoA; Phosphate; TG(20:3(5Z,8Z,11Z)/16:1(9Z)/18:3(9Z,12Z,15Z)); Water; alpha-Linolenoyl-CoA

References:
PMID 18238778, PMID 21873652, PMID 16214399, PMID 8944226, PMID 24549054, PMID 7772607, PMID 14702039, PMID 17974005